One subsystem of Model Exported from COBRA Toolbox (emilpaulitz/PCM), a genome-scale metabolic model of an organism or community that the file does not name: 6 reactions and 37 genes.

1. serotonin O-methyltransferase, EC 2.1.1.-
   Serotonin + 5-Methyltetrahydrofolate => 2 H+, proton + 5,6,7,8-Tetrahydrofolate + 5-Methoxytryptamine  (chloroplast)
   Genes: lcl_NC_044375.1_prot_XP_030503589.1_772 or lcl_NC_044376.1_prot_XP_030507611.1_2493 or lcl_NC_044376.1_prot_XP_030507612.1_2494
   Note: Imported from aragem model, gpr from Uniprot

2. 2-oxoadipate dehydrogenase complex, EC 1.2.1.-
   NAD+ + CoA + 3 H+, proton + 2-Oxoadipate => NADH + CO2, carbon dioxide + Glutaryl-CoA  (chloroplast)
   Genes: lcl_NC_044371.1_prot_XP_030488692.1_2150 or lcl_NC_044372.1_prot_XP_030493683.1_2413 or lcl_NC_044379.1_prot_XP_030485115.1_2496
   Note: Imported from aragem model, gpr from Uniprot

3. acetyl-CoA:acetyl-CoA C-acetyltransferase, EC 2.3.1.16, 2.3.1.9
   2 [FA0705] CoA 2:0 [Acetyl coenzyme A] + 4 H+, proton <=> CoA + Acetoacetyl-CoA  (chloroplast)
   Genes: lcl_NC_044371.1_prot_XP_030491029.1_4101 or lcl_NC_044379.1_prot_XP_030482241.1_1415
   Note: Evidence and GPR from Uniprot or BRENDA

4. indole-3-acetamide amidohydrolase, EC 3.5.1.4
   H2O, water + H+, proton + (Indol-3-yl)acetamide => Ammonia + Indole-3-acetate  (chloroplast)
   Genes: GRMZM2G022192_T01.CDS or GRMZM5G819320_T01.CDS or GRMZM2G022192_T03.CDS or GRMZM5G819320_T02.CDS or GRMZM2G022192_T02.CDS or GRMZM2G443495_T02.CDS or GRMZM2G053466_T07.CDS or GRMZM2G169087_T01.CDS or GRMZM2G117614_T01.CDS or GRMZM2G053466_T08.CDS or GRMZM2G117614_T04.CDS or GRMZM2G111309_T01.CDS or GRMZM2G053466_T04.CDS or GRMZM2G443495_T04.CDS or GRMZM2G443495_T05.CDS or GRMZM2G159542_T02.CDS or GRMZM2G117614_T03.CDS or GRMZM2G443495_T01.CDS or GRMZM2G053466_T03.CDS or GRMZM2G159542_T01.CDS or GRMZM2G053466_T01.CDS or GRMZM2G053466_T02.CDS or GRMZM2G103825_T01.CDS or GRMZM2G023023_T01.CDS or GRMZM2G053466_T06.CDS or GRMZM2G443495_T03.CDS or GRMZM2G117614_T02.CDS or GRMZM2G053466_T05.CDS
   Note: Evidence and GPR from Uniprot or BRENDA

5. rxn01931, EC 4.1.1.-
   3-Hydroxyanthranilate => CO2, carbon dioxide + 2-Aminophenol  (chloroplast)
   Genes: rbcL_ribulose_1
   Note: Imported from aragem model, gpr from Uniprot

6. 5-hydroxyindoleacetaldehyde:oxygen oxidoreductase, EC 1.2.3.1
   H2O, water + O2, oxygen + 5-Hydroxyindoleacetaldehyde => Hydrogen peroxide + 5-Hydroxyindoleacetate  (chloroplast)
   Genes: unknown gene
   Note: Evidence and GPR from Uniprot or BRENDA

Genes: lcl_NC_044371.1_prot_XP_030488692.1_2150, lcl_NC_044372.1_prot_XP_030493683.1_2413, lcl_NC_044379.1_prot_XP_030485115.1_2496, lcl_NC_044375.1_prot_XP_030503589.1_772, lcl_NC_044376.1_prot_XP_030507611.1_2493, lcl_NC_044376.1_prot_XP_030507612.1_2494, rbcL_ribulose_1, lcl_NC_044371.1_prot_XP_030491029.1_4101, lcl_NC_044379.1_prot_XP_030482241.1_1415, GRMZM2G022192_T01.CDS, GRMZM5G819320_T01.CDS, GRMZM2G022192_T03.CDS, GRMZM5G819320_T02.CDS, GRMZM2G022192_T02.CDS, GRMZM2G443495_T02.CDS, GRMZM2G053466_T07.CDS, GRMZM2G169087_T01.CDS, GRMZM2G117614_T01.CDS, GRMZM2G053466_T08.CDS, GRMZM2G117614_T04.CDS, GRMZM2G111309_T01.CDS, GRMZM2G053466_T04.CDS, GRMZM2G443495_T04.CDS, GRMZM2G443495_T05.CDS, GRMZM2G159542_T02.CDS, GRMZM2G117614_T03.CDS, GRMZM2G443495_T01.CDS, GRMZM2G053466_T03.CDS, GRMZM2G159542_T01.CDS, GRMZM2G053466_T01.CDS, GRMZM2G053466_T02.CDS, GRMZM2G103825_T01.CDS, GRMZM2G023023_T01.CDS, GRMZM2G053466_T06.CDS, GRMZM2G443495_T03.CDS, GRMZM2G117614_T02.CDS, GRMZM2G053466_T05.CDS

Subsystem: Tryptophan metabolism